Bacillus_thermoamylovorans (opencobra/cobratoolbox): Ubiquinone and other terpenoid-quinone biosynthesis
Organism: Caldibacillus thermoamylovorans
12 reactions and 10 genes.

- chorismate ⇌ Isochorismate in the cytosol. isochorismate synthase (EC 5.4.4.2), encoded by g.239847.CDS.92.
- proton + 2-Oxoglutarate + Isochorismate → carbon dioxide + 2-Succinyl-5-enolpyruvyl-6-hydroxy-3-cyclohexene-1-carboxylate in the cytosol. 2-succinyl-5-enolpyruvyl-6-hydroxy-3-cyclohexene-1-carboxylic-acid synthase, encoded by g.239847.CDS.549.
- 2-Succinyl-5-enolpyruvyl-6-hydroxy-3-cyclohexene-1-carboxylate → pyruvate + 2-Succinyl-6-hydroxy-2,4-cyclohexadiene-1-carboxylate in the cytosol. 2-succinyl-6-hydroxy-2,4-cyclohexadiene-1-carboxylate synthase (EC 4.2.99.20), encoded by g.239847.CDS.739.
- 2-Succinyl-6-hydroxy-2,4-cyclohexadiene-1-carboxylate → Water + o-Succinylbenzoate in the cytosol. O-succinylbenzoate-CoA synthase (EC 4.2.1.113), encoded by g.239847.CDS.301 or g.239847.CDS.482.
- ATP + Coenzyme A + o-Succinylbenzoate → AMP + Diphosphate + O-Succinylbenzoyl-CoA in the cytosol. o-succinylbenzoate-CoA ligase (EC 6.2.1.26), encoded by g.239847.CDS.2179 or g.239847.CDS.3214.
- O-Succinylbenzoyl-CoA → Coenzyme A + 1,4-Dihydroxy-2-naphthoate in the cytosol. naphthoate synthase (EC 4.1.3.36), encoded by g.239847.CDS.2298 or g.239847.CDS.3035.
- proton + Nicotinamide adenine dinucleotide phosphate - reduced + O2 + 2-Octaprenylphenol → Water + Nicotinamide adenine dinucleotide phosphate + 2-Octaprenyl-6-hydroxyphenol in the cytosol. R04987, encoded by g.239847.CDS.3670.
- 3 Water + 2 ATP + Nicotinamide adenine dinucleotide + 2-Octaprenyl-6-methoxyphenol → 3 proton + 2 ADP + 2 hydrogenphosphate + Nicotinamide adenine dinucleotide - reduced + 2-Octaprenyl-6-methoxy-1,4-benzoquinol in the cytosol. 2-octaprenyl-6-methoxyphenol hydroxylase (anaerobic), no gene assigned.
- S-Adenosyl-L-methionine + 2-Octaprenyl-6-methoxy-1,4-benzoquinol → proton + S-Adenosyl-L-homocysteine + 2-Octaprenyl-3-methyl-6-methoxy- 1,4-benzoquinol in the cytosol. 2-Octaprenyl-6-methoxy-benzoquinol methylase (EC 2.1.1.201), no gene assigned.
- 3 Water + 2 ATP + Nicotinamide adenine dinucleotide + 2-Octaprenyl-3-methyl-6-methoxy- 1,4-benzoquinol → 3 proton + 2 ADP + 2 hydrogenphosphate + Nicotinamide adenine dinucleotide - reduced + 2-Octaprenyl-3-methyl-5-hydroxy-6-methoxy-1,4-benzoquinol in the cytosol. 2-Octaprenyl-3-methyl-6-methoxy-1,4-benzoquinol hydroxylase (anaerobic), no gene assigned.
- S-Adenosyl-L-methionine + 2-Octaprenyl-3-methyl-5-hydroxy-6-methoxy-1,4-benzoquinol → proton + S-Adenosyl-L-homocysteine + Ubiquinol-8 in the cytosol. 3-Dimethylubiquinonol 3-methyltransferase (EC 2.1.1.64), no gene assigned.
- 3 Water + 2 ATP + Nicotinamide adenine dinucleotide + 2-Octaprenylphenol → 3 proton + 2 ADP + 2 hydrogenphosphate + Nicotinamide adenine dinucleotide - reduced + 2-Octaprenyl-6-hydroxyphenol in the cytosol. 2-Octaprenylphenol hydroxylase (anaerobic), no gene assigned.